One subsystem of AGORA2 Clostridium sp D5, a genome-scale metabolic model of Clostridium sp D5, version 2.01: 10 reactions and 12 genes.

1. Oxaloacetate synthase, reversible, EC 2.3.3.1, 2.3.3.3, 4.1.3.7
   Citrate + CoA + H+ ⇌ Acetyl-CoA + H2O + Oxaloacetate  (cytosol)
   Genes: HMPREF0240_RS16720

2. phosphoenolpyruvate carboxykinase, EC 4.1.1.49
   ATP + Oxaloacetate ⇌ ADP + CO2 + Phosphoenolpyruvate  (cytosol)
   Genes: HMPREF0240_RS07420

3. fumarate reductase, EC 1.3.99.1
   Fumarate + Menaquinol 8 → Menaquinone 8 + Succinate  (cytosol)
   Genes: unknown genes and HMPREF0240_RS03235

4. succinate dehydrogenase, EC 1.3.5.2
   FAD + Succinate ⇌ FADH2 + Fumarate  (cytosol)
   Genes: HMPREF0240_RS03235

5. fumarate reductase, EC 1.3.99.1
   2-Demethylmenaquinol 8 + Fumarate → 2-Demethylmenaquinone 8 + Succinate  (cytosol)
   Genes: unknown genes and HMPREF0240_RS03235

6. succinate dehydrogenase (irreversible), EC 1.3.5.2
   Ubiquinone-8 + Succinate → Fumarate + Ubiquinol-8  (cytosol)
   Genes: unknown genes and HMPREF0240_RS03235 and unknown genes

7. fumarate reductase, EC 1.3.99.1
   Fumarate + Ubiquinol-8 → Ubiquinone-8 + Succinate  (cytosol)

8. succinyl-CoA synthetase (ADP-forming), EC 6.2.1.5
   ATP + CoA + Succinate ⇌ ADP + phosphate + Succinyl-CoA  (cytosol)
   Genes: (HMPREF0240_RS16280 or HMPREF0240_RS16435) and (HMPREF0240_RS16285 or HMPREF0240_RS16430)

9. 2-oxoglutarate synthase (rev), EC 1.2.7.3
   CO2 + Reduced ferredoxin + Succinyl-CoA ⇌ 2-Oxoglutarate + CoA + Oxidized ferredoxin + H+  (cytosol)
   Genes: HMPREF0240_RS07315 or HMPREF0240_RS07325 or HMPREF0240_RS07320

10. Fumarase, EC 4.2.1.2
   Fumarate + H2O ⇌ L-malate  (cytosol)
   Genes: HMPREF0240_RS22590 or HMPREF0240_RS22585

Genes: HMPREF0240_RS03235, HMPREF0240_RS22590, HMPREF0240_RS22585, HMPREF0240_RS16720, HMPREF0240_RS07315, HMPREF0240_RS07325, HMPREF0240_RS07320, HMPREF0240_RS07420, HMPREF0240_RS16280, HMPREF0240_RS16435, HMPREF0240_RS16285, HMPREF0240_RS16430

Subsystem: Citric acid cycle